O-glycan degradation in Streptococcus mitis 11 5
Subsystem of AGORA2 Streptococcus mitis 11 5, a genome-scale metabolic model of Streptococcus mitis 11 5, version 2.01. It holds 5 reactions and 2 genes.

- CMP-N-acetyl-beta-neuraminate(2-) + ganglioside GM1 <=> CMP + GD1b + H+ in the cytosol. GD1b synthase, encoded by D064_RS12100.
- N-Acetyl-D-galactosaminyl-1,4-beta-N-acetylneuraminyl-2,3-alpha-D- galactosyl-1,4-beta-D-glucosylceramide + CMP-N-acetyl-beta-neuraminate(2-) <=> CMP + GD2 + H+ in the cytosol. GD2 synthase, encoded by D064_RS12100.
- CMP-N-acetyl-beta-neuraminate(2-) + GT1a <=> CMP + GQ1 + H+ in the cytosol. GQ1 synthase, encoded by D064_RS12100.
- CMP-N-acetyl-beta-neuraminate(2-) + N-acetylneuraminosyl-D-galactosyl-N-acetyl-D-galactosaminyl-(N-acetylneuraminosyl)-D-galactosyl-D-glucosylceramide dianion <=> CMP + GT1b + H+ in the cytosol. GT1b synthase, encoded by D064_RS12100.
- GT1b + H2O => N-acetylneuraminate + GD1b in the cytosol. Sialidase, Cytosol (Neu2), encoded by D064_RS13425.